lane121s003977_shovill (franciscozorrilla/soil_auxo): Purine metabolism
Organism: an organism or community that the file does not name
3 reactions and 3 genes.
The model file names no subsystems; reactions are grouped by the subsystem or pathway that their identifiers have in BiGG, VMH, KEGG or MetaCyc, so a group may be only a fragment of its pathway.

reaction | equation | compartment | EC | gene rule | PMID
DADNK: Deoxyadenosine kinase | ATP + Deoxyadenosine → ADP + DAMP + H+ | cytosol | 2.7.1.145, 2.7.1.74, 2.7.1.76 | contig00055_24 | -
DGNSK: Deoxyguanosine kinase | ATP + Deoxyguanosine → ADP + DGMP + H+ | cytosol | 2.7.1.113, 2.7.1.145, 2.7.1.74 | contig00055_23 | -
NDPK9: Nucleoside diphosphate kinase  ATPIDP | ATP + IDP ⇌ ADP + ITP | cytosol | 2.7.4.6 | contig00008_80 | -

Genes: contig00055_24, contig00055_23, contig00008_80